Gut microbiome atlas model msp_0046: Inositol phosphate metabolism
Organism: Bacteroides uniformis (metagenomic species pangenome msp_0046)
6 reactions.
The model file names no subsystems; reactions are grouped by the subsystem or pathway that their identifiers have in BiGG, VMH, KEGG or MetaCyc, so a group may be only a fragment of its pathway.

reaction | equation | compartment | EC | gene rule | PMID
rxn00882: myo-Inositol 4-phosphate phosphahydrolase | H2O + Inositol 4-phosphate -> Phosphate + H+ + L-Inositol | cytosol | 3.1.3.25 | - | -
rxn02007: 2,4,6/3,5-Pentahydroxycyclohexanone hydro-lyase | 2-Inosose -> H2O + DKDI | cytosol | 4.2.1.44 | - | -
rxn02461: D-myo-Inositol 1,3,4,5-tetrakisphosphate 3-phosphohydrolase | H2O + Inositol 1,3,4,5-tetrakisphosphate -> Phosphate + H+ + Ins(1,4,5)P3 | cytosol | 3.1.3.62 | - | -
rxn06362: 1-Phosphatidyl-D-myo-inositol inositolphosphohydrolase | H2O + 1-Phosphatidyl-myo-inositol -> Inositol 1-phosphate + 1,2-Diacyl-sn-glycerol | cytosol | 3.1.4.3, 4.6.1.13 | - | -
rxn00881: myo-Inositol 1-phosphate phosphahydrolase | H2O + Inositol 1-phosphate -> Phosphate + H+ + L-Inositol | cytosol | 3.1.3.25 | - | -
rxn06365: ATP:1-Phosphatidyl-1D-myo-inositol 4-phosphotransferase | ATP + 1-Phosphatidyl-myo-inositol -> ADP + Phosphatidylinositol 4-phosphate | cytosol | 2.7.1.67 | - | -